Glycerolipid metabolism - Peptoniphilus sp. GNH
KEGG pathway amei00561
Organism: Peptoniphilus sp. GNH (Prokaryotes > Bacteria > other Bacillota > Peptoniphilus)
Projected from a reference pathway through KEGG orthologs, so not all of it need apply to this organism.
Class: Metabolism > Lipid metabolism

Reactions
1-Acyl-sn-glycerol 3-phosphate => Phosphatidate. Phosphatidate + CoA <=> 1-Acyl-sn-glycerol 3-phosphate + Acyl-CoA (R02241, EC 2.3.1.51). Catalysed by 1-acyl-sn-glycerol-3-phosphate acyltransferase: LV469_01850.
Glycerol => sn-Glycerol 3-phosphate. ATP + Glycerol <=> ADP + sn-Glycerol 3-phosphate (R00847, EC 2.7.1.30). Catalysed by glycerol kinase: glpK (LV469_08340).
Acyl phosphate + sn-Glycerol 3-phosphate => 1-Acyl-sn-glycerol 3-phosphate. Acyl phosphate + sn-Glycerol 3-phosphate <=> 1-Acyl-sn-glycerol 3-phosphate + Orthophosphate (R12241, EC 2.3.1.275). Catalysed by acyl phosphate:glycerol-3-phosphate acyltransferase: plsY (LV469_02165).
1,2-Diacyl-sn-glycerol => Phosphatidate. ATP + 1,2-Diacyl-sn-glycerol <=> ADP + Phosphatidate (R02240, EC 2.7.1.107). Catalysed by diacylglycerol kinase (ATP): LV469_02050.
Acyl-[acyl-carrier protein] => Acyl phosphate. Acyl-[acyl-carrier protein] + Orthophosphate <=> Acyl phosphate + Acyl-carrier protein (R12240, EC 2.3.1.274). Catalysed by phosphate acyltransferase: plsX (LV469_02595).
